Transport, Outer Membrane Porin in Escherichia coli str. K-12 substr. MG1655 (part 2 of 2)
Subsystem of Published model iAF1260, a genome-scale metabolic model of Escherichia coli str. K-12 substr. MG1655. It holds 248 reactions and 7 genes.
The model file names no subsystems; reactions are grouped by the subsystem or pathway that their identifiers have in BiGG, VMH, KEGG or MetaCyc, so a group may be only a fragment of its pathway.

reaction | equation | compartment | EC | gene rule | PMID
GLYBtex: Glycine betaine transport via diffusion (extracellular to periplasm) | Glycine betaine [extraorganism] <-> Glycine betaine [periplasm] | several | - | ompC or phoE or ompN or ompF | -
GLYC2Ptex: Glycerol-2-phosphate transport via diffusion (extracellular to periplasm) | Glycerol 2-phosphate [extraorganism] <-> Glycerol 2-phosphate [periplasm] | several | - | ompC or phoE or ompN or ompF | -
GLYC3Ptex: Glycerol-3-phosphate transport via diffusion (extracellular to periplasm) | Glycerol 3-phosphate [extraorganism] <-> Glycerol 3-phosphate [periplasm] | several | - | ompC or phoE or ompN or ompF | -
GLYCAtex: D-glycerate transport via diffusion (extracellular to periplasm) | (R)-Glycerate [extraorganism] <-> (R)-Glycerate [periplasm] | several | - | ompC or phoE or ompN or ompF | -
GLYCLTtex: glycolate transport via diffusion (extracellular to periplasm) | Glycolate [extraorganism] <-> Glycolate [periplasm] | several | - | ompC or phoE or ompN or ompF | -
GLYCtex: glycerol transport via diffusion (extracellular to periplasm) | Glycerol [extraorganism] <-> Glycerol [periplasm] | several | - | ompC or phoE or ompN or ompF | -
GLYtex: Glycine transport via diffusion (extracellular to periplasm) | Glycine [extraorganism] <-> Glycine [periplasm] | several | - | ompC or phoE or ompN or ompF | -
GMPtex: GMP transport via diffusion (extracellular to periplasm) | GMP [extraorganism] <-> GMP [periplasm] | several | - | ompC or phoE or ompN or ompF | -
GSNtex: guanosine transport via diffusion (extracellular to periplasm) | Guanosine [extraorganism] <-> Guanosine [periplasm] | several | - | ompC or phoE or ompN or ompF | -
GTHOXtex: glutathione (ox) transport via diffusion (extracellular to periplasm) | Oxidized glutathione [extraorganism] <-> Oxidized glutathione [periplasm] | several | - | ompC or phoE or ompN or ompF | -
GTHRDtex: glutathione transport via diffusion (extracellular to periplasm) | Reduced glutathione [extraorganism] <-> Reduced glutathione [periplasm] | several | - | ompC or phoE or ompN or ompF | -
GTPtex: GTP transport via diffusion (extracellular to periplasm) | GTP [extraorganism] <-> GTP [periplasm] | several | - | ompC or phoE or ompN or ompF | -
H2O2tex: hydrogen peroxide transport via diffusion (external) | Hydrogen peroxide [extraorganism] <-> Hydrogen peroxide [periplasm] | several | - | ompN or ompC or ompF or phoE | -
H2Otex: H2O transport via diffusion (extracellular to periplasm) | H2O [extraorganism] <-> H2O [periplasm] | several | - | ompN or ompA or ompF or spontaneous or phoE or ompG or ompL or ompC | -
H2Stex: h2s transport via diffusion (extracellular to periplasm) | Hydrogen sulfide [extraorganism] <-> Hydrogen sulfide [periplasm] | several | - | ompC or phoE or ompN or ompF | -
H2tex: hydrogen transport via diffusion (extracellular to periplasm) | H2 [extraorganism] <-> H2 [periplasm] | several | - | ompF or ompN or phoE or ompC | -
HCINNMtex: 3-hydroxycinnamic acid transport via diffusion (extracellular to periplasm) | 3-hydroxycinnamic acid [extraorganism] <-> 3-hydroxycinnamic acid [periplasm] | several | - | ompC or phoE or ompN or ompF | -
HG2tex: mercury (Hg+2) transport via diffusion (extracellular to periplasm) | Hg2+ [extraorganism] <-> Hg2+ [periplasm] | several | - | ompC or phoE or ompN or ompF | -
HIStex: L-histidine transport via diffusion (extracellular to periplasm) | L-Histidine [extraorganism] <-> L-Histidine [periplasm] | several | - | ompC or phoE or ompN or ompF | -
HOMtex: L-homoserine transport via diffusion (extracellular to periplasm) | L-Homoserine [extraorganism] <-> L-Homoserine [periplasm] | several | - | ompC or phoE or ompN or ompF | -
HPPPNtex: 3-(3-hydroxyphenyl)propionate transport via diffusion (extracellular to periplasm) | 3-(3-hydroxy-phenyl)propionate [extraorganism] <-> 3-(3-hydroxy-phenyl)propionate [periplasm] | several | - | phoE or ompF or ompC or ompN | -
HXAtex: Hexanoate transport via diffusion (extracellular to periplasm) | Hexanoate (n-C6:0) [extraorganism] <-> Hexanoate (n-C6:0) [periplasm] | several | - | ompC or phoE or ompN or ompF | -
HYXNtex: Hypoxanthine transport via diffusion (extracellular to periplasm) | Hypoxanthine [extraorganism] <-> Hypoxanthine [periplasm] | several | - | ompC or phoE or ompN or ompF | -
Htex: proton transport via diffusion (extracellular to periplasm) | H+ [extraorganism] <-> H+ [periplasm] | several | - | phoE or ompF or ompC or ompN | -
IDONtex: L-idonate transport via diffusion (extracellular to periplasm) | L-Idonate [extraorganism] <-> L-Idonate [periplasm] | several | - | ompC or phoE or ompN or ompF | -
ILEtex: L-isoleucine transport via diffusion (extracellular to periplasm) | L-Isoleucine [extraorganism] <-> L-Isoleucine [periplasm] | several | - | ompC or phoE or ompN or ompF | -
IMPtex: IMP transport via diffusion (extracellular to periplasm) | IMP [extraorganism] <-> IMP [periplasm] | several | - | ompC or phoE or ompN or ompF | -
INDOLEtex: Indole transport via diffusion (extracellular to periplasm) | Indole [extraorganism] <-> Indole [periplasm] | several | - | ompC or phoE or ompN or ompF | -
INSTtex: inositol transport via diffusion (extracellular to periplasm) | myo-Inositol [extraorganism] <-> myo-Inositol [periplasm] | several | - | ompC or phoE or ompN or ompF | -
ISETACtex: isethionate transport via diffusion (extracellular to periplasm) | Isethionic acid [extraorganism] <-> Isethionic acid [periplasm] | several | - | ompC or phoE or ompN or ompF | -
Ktex: potassium transport via diffusion (extracellular to periplasm) | potassium [extraorganism] <-> potassium [periplasm] | several | - | ompC or phoE or ompN or ompF | -
LCTStex: Lactose transport via diffusion (extracellular to periplasm) | Lactose [extraorganism] <-> Lactose [periplasm] | several | - | ompC or phoE or ompN or ompF | -
LEUtex: L-leucine transport via diffusion (extracellular to periplasm) | L-Leucine [extraorganism] <-> L-Leucine [periplasm] | several | - | ompC or phoE or ompN or ompF | -
LYStex: L-lysine transport via diffusion (extracellular to periplasm) | L-Lysine [extraorganism] <-> L-Lysine [periplasm] | several | - | ompC or phoE or ompN or ompF | -
LYXtex: L-Lyxose transport via diffusion (extracellular to periplasm) | L-Lyxose [extraorganism] <-> L-Lyxose [periplasm] | several | - | ompC or phoE or ompN or ompF | -
L_LACtex: L-lactate transport via diffusion (extracellular to periplasm) | L-Lactate [extraorganism] <-> L-Lactate [periplasm] | several | - | ompC or phoE or ompN or ompF | -
MALDtex: D-Malate transport via diffusion (extracellular to periplasm) | D-Malate [extraorganism] <-> D-Malate [periplasm] | several | - | ompN or ompC or ompF or phoE | -
MALtex: Malate transport via diffusion (extracellular to periplasm) | L-Malate [extraorganism] <-> L-Malate [periplasm] | several | - | ompC or phoE or ompN or ompF | -
MAN6Ptex: Mannose 6-phosphate transport via diffusion (extracellular to periplasm) | D-Mannose 6-phosphate [extraorganism] <-> D-Mannose 6-phosphate [periplasm] | several | - | ompC or phoE or ompN or ompF | -
MANGLYCtex: 2-O-alpha-mannosyl-D-glycerate transport via diffusion (extracellular to periplasm) | 2(alpha-D-Mannosyl)-D-glycerate [extraorganism] <-> 2(alpha-D-Mannosyl)-D-glycerate [periplasm] | several | - | ompC or phoE or ompN or ompF | -
MANtex: D-mannose transport via diffusion (extracellular to periplasm) | D-Mannose [extraorganism] <-> D-Mannose [periplasm] | several | - | ompC or phoE or ompN or ompF | -
MELIBtex: melibiose transport via diffusion (extracellular to periplasm) | Melibiose [extraorganism] <-> Melibiose [periplasm] | several | - | ompC or phoE or ompN or ompF | -
METDtex: D-methionine transport via diffusion (extracellular to periplasm) | D-Methionine [extraorganism] <-> D-Methionine [periplasm] | several | - | ompC or phoE or ompN or ompF | -
METSOX1tex: L-methionine S-oxide diffusion (extracellular) | L-Methionine Sulfoxide [extraorganism] <-> L-Methionine Sulfoxide [periplasm] | several | - | ompC or phoE or ompN or ompF | -
METSOX2tex: L-methionine R-oxide diffusion (extracellular) | L-methionine-R-sulfoxide [extraorganism] <-> L-methionine-R-sulfoxide [periplasm] | several | - | ompC or phoE or ompN or ompF | -
METtex: L-methionine transport via diffusion (extracellular to periplasm) | L-Methionine [extraorganism] <-> L-Methionine [periplasm] | several | - | ompC or phoE or ompN or ompF | -
MG2tex: magnesium (Mg+2) transport via diffusion (extracellular to periplasm) | magnesium [extraorganism] <-> magnesium [periplasm] | several | - | ompC or phoE or ompN or ompF | -
MMETtex: S-methyl-L-methionine transport via diffusion (extracellular to periplasm) | S-Methyl-L-methionine [extraorganism] <-> S-Methyl-L-methionine [periplasm] | several | - | ompC or phoE or ompN or ompF | -
MNLtex: mannitol transport via diffusion (extracellular to periplasm) | D-Mannitol [extraorganism] <-> D-Mannitol [periplasm] | several | - | ompF or ompN or phoE or ompC | -
MNtex: Manganese (Mn+2) transport via diffusion (extracellular to periplasm) | Mn2+ [extraorganism] <-> Mn2+ [periplasm] | several | - | ompC or phoE or ompN or ompF | -
MOBDtex: molybdate transport via diffusion (extracellular to periplasm) | Molybdate [extraorganism] <-> Molybdate [periplasm] | several | - | ompC or phoE or ompN or ompF | -
MSO3tex: methanesulfonate transport via diffusion (extracellular to periplasm) | methanesulfonate [extraorganism] <-> methanesulfonate [periplasm] | several | - | ompC or phoE or ompN or ompF | -
N2Otex: nitrious oxide transport via diffusion (extracellular to periplasm) | Nitrous oxide [extraorganism] <-> Nitrous oxide [periplasm] | several | - | ompC or phoE or ompN or ompF | -
NACtex: Nicotinic acid transport via diffusion (extracellular to periplasm) | Nicotinate [extraorganism] <-> Nicotinate [periplasm] | several | - | ompC or phoE or ompN or ompF | -
NAtex: sodium transport via diffusion (extracellular to periplasm) | Sodium [extraorganism] <-> Sodium [periplasm] | several | - | ompC or phoE or ompN or ompF | -
NH4tex: ammonia transport via diffusion (extracellular to periplasm) | Ammonium [extraorganism] <-> Ammonium [periplasm] | several | - | ompC or phoE or ompN or ompF | -
NI2tex: nickel transport via diffusion (extracellular to periplasm) | nickel [extraorganism] <-> nickel [periplasm] | several | - | ompN or ompC or ompF or phoE | -
NMNtex: NMN transport via diffusion (extracellular to periplasm) | NMN [extraorganism] <-> NMN [periplasm] | several | - | ompC or phoE or ompN or ompF | -
NO2tex: nitrite transport via diffusion (extracellular to periplasm) | Nitrite [extraorganism] <-> Nitrite [periplasm] | several | - | ompC or phoE or ompN or ompF | -
NO3tex: nitrate transport via diffusion (extracellular to periplasm) | Nitrate [extraorganism] <-> Nitrate [periplasm] | several | - | ompN or phoE or ompC or ompF | -
NOtex: nitric oxide transport via diffusion (extracellular to periplasm) | Nitric oxide [extraorganism] <-> Nitric oxide [periplasm] | several | - | ompC or phoE or ompN or ompF | -
O2Stex: superoxide anion transport via diffusion (extracellular to periplasm) | Superoxide anion [extraorganism] <-> Superoxide anion [periplasm] | several | - | ompC or phoE or ompN or ompF | -
O2tex: oxygen transport via diffusion (extracellular to periplasm) | O2 [extraorganism] <-> O2 [periplasm] | several | - | ompC or phoE or ompN or ompF | -
OCTAtex: Octanoate transport via diffusion (extracellular to periplasm) | octanoate (n-C8:0) [extraorganism] <-> octanoate (n-C8:0) [periplasm] | several | - | ompC or phoE or ompN or ompF | -
ORNtex: ornithine transport via diffusion (extracellular to periplasm) | Ornithine [extraorganism] <-> Ornithine [periplasm] | several | - | ompC or phoE or ompN or ompF | -
OROTtex: Orotate transport via diffusion (extracellular to periplasm) | Orotate [extraorganism] <-> Orotate [periplasm] | several | - | ompF or ompC or ompN or phoE | -
PACALDtex: phenethylacetaldehyde transport via diffusion (extracellular to periplasm) | Phenylacetaldehyde [extraorganism] <-> Phenylacetaldehyde [periplasm] | several | - | ompN or ompC or ompF or phoE | -
PEAMNtex: phenethylamine transport via diffusion (extracellular to periplasm) | Phenethylamine [extraorganism] <-> Phenethylamine [periplasm] | several | - | ompC or phoE or ompN or ompF | -
PHEtex: L-phenylalanine transport via diffusion (extracellular to periplasm) | L-Phenylalanine [extraorganism] <-> L-Phenylalanine [periplasm] | several | - | ompC or phoE or ompN or ompF | -
PItex: phosphate transport via diffusion (extracellular to periplasm) | Phosphate [extraorganism] <-> Phosphate [periplasm] | several | - | ompC or phoE or ompN or ompF | -
PNTOtex: Pantothenate transport via diffusion (extracellular to periplasm) | (R)-Pantothenate [extraorganism] <-> (R)-Pantothenate [periplasm] | several | - | ompC or phoE or ompN or ompF | -
PPALtex: propanal transport via diffusion (extracellular to periplasm) | Propanal [extraorganism] <-> Propanal [periplasm] | several | - | ompC or phoE or ompN or ompF | -
PPAtex: propionate transport via diffusion | Propionate (n-C3:0) [extraorganism] <-> Propionate (n-C3:0) [periplasm] | several | - | phoE or ompN or ompC or ompF | -
PPPNtex: 3-phenylpropionate transport via diffusion (extracellular to periplasm) | Phenylpropanoate [extraorganism] <-> Phenylpropanoate [periplasm] | several | - | ompC or phoE or ompN or ompF | -
PPTtex: Phosphonate transport via diffusion (extracellular to periplasm) | Phosphonate [extraorganism] <-> Phosphonate [periplasm] | several | - | ompC or phoE or ompN or ompF | -
PROGLYtex: L-Prolinylglycine transport via diffusion (extracellular to periplasm) | L-Prolinylglycine [extraorganism] <-> L-Prolinylglycine [periplasm] | several | - | ompC or phoE or ompN or ompF | -
PROtex: L-proline transport via diffusion (extracellular to periplasm) | L-Proline [extraorganism] <-> L-Proline [periplasm] | several | - | ompC or phoE or ompN or ompF | -
PSCLYStex: psicoselysine transporter via diffusion (extracellular) | psicoselysine [extraorganism] <-> psicoselysine [periplasm] | several | - | phoE or ompF or ompN or ompC | -
PSERtex: phospho-L-serine transport via diffusion (extracellular to periplasm) | O-Phospho-L-serine [extraorganism] <-> O-Phospho-L-serine [periplasm] | several | - | ompC or phoE or ompN or ompF | -
PTRCtex: putrescine transport via diffusion (extracellular to periplasm) | Putrescine [extraorganism] <-> Putrescine [periplasm] | several | - | ompC or phoE or ompN or ompF | -
PYRtex: pyruvate transport via diffusion (extracellular to periplasm) | Pyruvate [extraorganism] <-> Pyruvate [periplasm] | several | - | ompC or phoE or ompN or ompF | -
R5Ptex: Ribose 5-phosphate transport via diffusion (extracellular to periplasm) | alpha-D-Ribose 5-phosphate [extraorganism] <-> alpha-D-Ribose 5-phosphate [periplasm] | several | - | ompC or phoE or ompN or ompF | -
RIBtex: ribose transport via diffusion (extracellular to periplasm) | D-Ribose [extraorganism] <-> D-Ribose [periplasm] | several | - | ompC or phoE or ompN or ompF | -
RMNtex: L-rhamnose transport via diffusion (extracellular to periplasm) | L-Rhamnose [extraorganism] <-> L-Rhamnose [periplasm] | several | - | ompC or phoE or ompN or ompF | -
SBTtex: D-sorbitol transport via diffusion (extracellular to periplasm) | D-Sorbitol [extraorganism] <-> D-Sorbitol [periplasm] | several | - | ompC or phoE or ompN or ompF | -
SERtex: L-serine transport via diffusion (extracellular to periplasm) | L-Serine [extraorganism] <-> L-Serine [periplasm] | several | - | ompC or phoE or ompN or ompF | -
SKMtex: shikimate transport via diffusion (extracellular to periplasm) | Shikimate [extraorganism] <-> Shikimate [periplasm] | several | - | ompC or phoE or ompN or ompF | -
SO2tex: SO2 transport via diffusion (extracellular to periplasm) | sulfur dioxide [extraorganism] <-> sulfur dioxide [periplasm] | several | - | ompC or phoE or ompN or ompF | -
SO3tex: sulfite transport via diffusion (extracellular to periplasm) | Sulfite [extraorganism] <-> Sulfite [periplasm] | several | - | ompF or ompN or phoE or ompC | -
SO4tex: sulfate transport via diffusion (extracellular to periplasm) | Sulfate [extraorganism] <-> Sulfate [periplasm] | several | - | ompC or phoE or ompN or ompF | -
SPMDtex: spermidine transport via diffusion (extracellular to periplasm) | Spermidine [extraorganism] <-> Spermidine [periplasm] | several | - | ompC or phoE or ompN or ompF | -
SUCCtex: succinate transport via diffusion (extracellular to periplasm) | Succinate [extraorganism] <-> Succinate [periplasm] | several | - | ompC or phoE or ompN or ompF | -
SUCRtex: sucrose transport transport via diffusion (extracellular to periplasm) | Sucrose [extraorganism] <-> Sucrose [periplasm] | several | - | ompC or phoE or ompN or ompF | -
SULFACtex: sulfoaceate transport via diffusion (extracellular to periplasm) | sulfoacetate [extraorganism] <-> sulfoacetate [periplasm] | several | - | ompC or phoE or ompN or ompF | -
TARTRtex: Tartrate transport via diffusion (extracellular to periplasm) | L-tartrate [extraorganism] <-> L-tartrate [periplasm] | several | - | ompC or phoE or ompN or ompF | -
TAURtex: taurine transport via diffusion (extracellular to periplasm) | Taurine [extraorganism] <-> Taurine [periplasm] | several | - | ompC or phoE or ompN or ompF | -
TCYNTtex: Thiocyanate transport via diffusion (extracellular to periplasm) | Thiocyanate [extraorganism] <-> Thiocyanate [periplasm] | several | - | phoE or ompF or ompC or ompN | -
THMDtex: thymidine transport via diffusion (extracellular to periplasm) | Thymidine [extraorganism] <-> Thymidine [periplasm] | several | - | ompC or phoE or ompN or ompF | -
THMtex: Thiamine transport via diffusion (extracellular to periplasm) | Thiamin [extraorganism] <-> Thiamin [periplasm] | several | - | ompC or phoE or ompN or ompF | -
THRPtex: phospho-L-threonine transport via diffusion (extracellular to periplasm) | L-Threonine O-3-phosphate [extraorganism] <-> L-Threonine O-3-phosphate [periplasm] | several | - | ompC or phoE or ompN or ompF | -
THRtex: L-threonine transport via diffusion (extracellular to periplasm) | L-Threonine [extraorganism] <-> L-Threonine [periplasm] | several | - | ompC or phoE or ompN or ompF | -
THYMtex: thymine transport via diffusion (extracellular to periplasm) | Thymine [extraorganism] <-> Thymine [periplasm] | several | - | ompC or ompF or ompN or phoE | -
TMAOtex: Trimethylamine N-oxide transport via diffusion (extracellular to periplasm) | Trimethylamine N-oxide [extraorganism] <-> Trimethylamine N-oxide [periplasm] | several | - | ompC or phoE or ompN or ompF | -
TMAtex: Trimethylamine transport via diffusion (extracellular to periplasm) | trimethylamine [extraorganism] <-> trimethylamine [periplasm] | several | - | ompN or ompC or ompF or phoE | -
TREtex: trehalose transport via diffusion (extracellular to periplasm) | Trehalose [extraorganism] <-> Trehalose [periplasm] | several | - | ompC or phoE or ompN or ompF | -
TRPtex: L-tryptophan transport via diffusion (extracellular to periplasm) | L-Tryptophan [extraorganism] <-> L-Tryptophan [periplasm] | several | - | ompC or phoE or ompN or ompF | -
TSULtex: thiosulfate transport via diffusion (extracellular to periplasm) | Thiosulfate [extraorganism] <-> Thiosulfate [periplasm] | several | - | ompC or phoE or ompN or ompF | -
TUNGStex: tungstate transport via diffusion (extracellular to periplasm) | tungstate [extraorganism] <-> tungstate [periplasm] | several | - | phoE or ompF or ompN or ompC | -
TYMtex: tyramine transport via diffusion (extracellular to periplasm) | Tyramine [extraorganism] <-> Tyramine [periplasm] | several | - | ompC or phoE or ompN or ompF | -
TYRPtex: phopho-L-tyrosine transport via diffusion (extracellular to periplasm) | Phosphotyrosine [extraorganism] <-> Phosphotyrosine [periplasm] | several | - | ompC or phoE or ompN or ompF | -
TYRtex: L-tyrosine transport via diffusion (extracellular to periplasm) | L-Tyrosine [extraorganism] <-> L-Tyrosine [periplasm] | several | - | ompC or phoE or ompN or ompF | -
UACGAMtex: UDP-N-acetyl-D-glucosamine transport via diffusion (extracellular to periplasm) | UDP-N-acetyl-D-glucosamine [extraorganism] <-> UDP-N-acetyl-D-glucosamine [periplasm] | several | - | ompC or phoE or ompN or ompF | -
UDPACGALtex: UDP-N-acetyl-D-galactosamine transport via diffusion (extracellular to periplasm) | UDP-N-acetyl-D-galactosamine [extraorganism] <-> UDP-N-acetyl-D-galactosamine [periplasm] | several | - | ompC or phoE or ompN or ompF | -
UDPGALtex: UDPgalactose transport via diffusion (extracellular to periplasm) | UDPgalactose [extraorganism] <-> UDPgalactose [periplasm] | several | - | ompC or phoE or ompN or ompF | -
UDPGLCURtex: UDP-D-glucuronate transport via diffusion (extracellular to periplasm) | UDP-D-glucuronate [extraorganism] <-> UDP-D-glucuronate [periplasm] | several | - | ompC or phoE or ompN or ompF | -
UDPGtex: UDPglucose transport via diffusion (extracellular to periplasm) | UDPglucose [extraorganism] <-> UDPglucose [periplasm] | several | - | ompF or ompN or phoE or ompC | -
UMPtex: UMP transport via diffusion (extracellular to periplasm) | UMP [extraorganism] <-> UMP [periplasm] | several | - | phoE or ompF or ompC or ompN | -
URAtex: uracil transport via diffusion (extracellular to periplasm) | Uracil [extraorganism] <-> Uracil [periplasm] | several | - | ompC or phoE or ompN or ompF | -
UREAtex: Urea transport via diffusion (extracellular to periplasm) | Urea [extraorganism] <-> Urea [periplasm] | several | - | ompC or phoE or ompN or ompF | -
VALtex: L-valine transport via diffusion (extracellular to periplasm) | L-Valine [extraorganism] <-> L-Valine [periplasm] | several | - | ompC or phoE or ompN or ompF | -
XANtex: xanthine transport via diffusion (extracellular to periplasm) | Xanthine [extraorganism] <-> Xanthine [periplasm] | several | - | ompC or phoE or ompN or ompF | -
XMPtex: XMP transport via diffusion (extracellular to periplasm) | Xanthosine 5'-phosphate [extraorganism] <-> Xanthosine 5'-phosphate [periplasm] | several | - | ompC or phoE or ompN or ompF | -
XTSNtex: xanthosine transport via diffusion (extracellular to periplasm) | Xanthosine [extraorganism] <-> Xanthosine [periplasm] | several | - | ompC or phoE or ompN or ompF | -
XYLUtex: L-xylulose transport via diffusion (extracellular to periplasm) | L-Xylulose [extraorganism] <-> L-Xylulose [periplasm] | several | - | ompC or phoE or ompN or ompF | -
XYLtex: D-xylose transport via diffusion (extracellular to periplasm) | D-Xylose [extraorganism] <-> D-Xylose [periplasm] | several | - | ompC or phoE or ompN or ompF | -
Zn2tex: zinc (Zn+2) transport via diffusion (extracellular to periplasm) | Zinc [extraorganism] <-> Zinc [periplasm] | several | - | ompC or phoE or ompN or ompF | -